One subsystem of allOutput (diCenzo-GC/S_meliloti_pSymA_swapping), a genome-scale metabolic model of an organism or community that the file does not name: 9 reactions and 6 genes.
The model file names no subsystems; reactions are grouped by the subsystem or pathway that their identifiers have in BiGG, VMH, KEGG or MetaCyc, so a group may be only a fragment of its pathway.

1. 3-Carboxy-3-hydroxy-4-methylpentanoate 3-methyl-2-oxobutanoate-lyase, EC 2.3.3.13, 4.1.3.12
   H2O + Acetyl-CoA + 3-Methyl-2-oxobutanoate → CoA + H+ + 2-Isopropylmalate  (cytosol)
   Genes: Annotation_Ak83.CDS.13232

2. 2-Isopropylmalate hydro-lyase, EC 4.2.1.33
   2-Isopropylmalate ⇌ H2O + 2-Isopropylmaleate  (cytosol)
   Genes: Annotation_Ak83.CDS.13982 or Annotation_Ak83.CDS.14011

3. 3-Isopropylmalate hydro-lyase, EC 4.2.1.33
   3-Isopropylmalate ⇌ H2O + 2-Isopropylmaleate  (cytosol)
   Genes: Annotation_Ak83.CDS.14011 and Annotation_Ak83.CDS.13982

4. 3-Isopropylmalate:NAD+ oxidoreductase, EC 1.1.1.85
   NAD + 3-Isopropylmalate ⇌ NADH + H+ + 2-isopropyl-3-oxosuccinate  (cytosol)
   Genes: Annotation_Ak83.CDS.14112

5. 2-Oxo-4-methyl-3-carboxypentanoate decarboxylation
   H+ + 2-isopropyl-3-oxosuccinate → CO2 + 4MOP  (cytosol)
   Genes: unknown gene (can also be spontaneous)

6. 2 3 Dihydroxy 3 methylbutanoate NADP oxidoreductase, EC 1.1.1.86
   NADP + 2,3-Dihydroxy-isovalerate ⇌ NADPH + H+ + 2-Oxo-3-hydroxyisovalerate  (cytosol)
   Genes: Annotation_Ak83.CDS.12854

7. 2 3 Dihydroxy 3 methylpentanoate NADP oxidoreductase, EC 1.1.1.86
   NADP + 2,3-Dihydroxy-3-methylvalerate ⇌ NADPH + H+ + (R)-3-Hydroxy-3-methyl-2-oxopentanoate  (cytosol)
   Genes: Annotation_Ak83.CDS.12854

8. (S)-2-Aceto-2-hydroxybutanoate:NADP+ oxidoreductase (isomerizing), EC 1.1.1.86, 5.4.99.3
   2-Aceto-2-hydroxybutanoate ⇌ (R)-3-Hydroxy-3-methyl-2-oxopentanoate  (cytosol)
   Genes: Annotation_Ak83.CDS.12854

9. 2 3 Dihydroxy 3 methylpentanoate hydro lyase, EC 4.2.1.9
   2,3-Dihydroxy-3-methylvalerate → H2O + 3MOP  (cytosol)
   Genes: Annotation_Ak83.CDS.13689

Subsystem: Valine, leucine and isoleucine biosynthesis